A KEGG organism pathway
Organism: Bacillus sp. E25 (Prokaryotes > Bacteria > Bacilli > Bacillus)
Genes are placed on KEGG's reference pathway by orthology. The organism may not use every step.

Reaction sequence 1:
1. Nitrate => Nitrite. Nitrite + Acceptor + H2O <=> Nitrate + Reduced acceptor (R00798, EC 1.7.99.-). Catalysed by nitrate reductase / nitrite oxidoreductase, alpha subunit: DPQ26_10760; nitrate reductase / nitrite oxidoreductase, beta subunit: narH (DPQ26_10765); nitrate reductase gamma subunit: narI (DPQ26_10775).
2. Nitrite => Ammonia. Ammonia + 2 H2O + 6 Oxidized ferredoxin <=> Nitrite + 6 Reduced ferredoxin + 6 H+ (R00790, EC 1.7.7.1). Catalysed by ferredoxin-nitrite reductase: DPQ26_07540. Alternatively: Ammonia + 3 NAD+ + 2 H2O <=> Nitrite + 3 NADH + 3 H+ (R00787, EC 1.7.1.4). Catalysed by nitrite reductase [NAD(P)H] small subunit: nirD (DPQ26_10840); nitrite reductase [NAD(P)H] large subunit: DPQ26_10845. Alternatively: Ammonia + 3 NADP+ + 2 H2O <=> Nitrite + 3 NADPH + 3 H+ (R00789, EC 1.7.1.4). Catalysed by nitrite reductase [NAD(P)H] small subunit: nirD; nitrite reductase [NAD(P)H] large subunit: DPQ26_10845.

Further reactions:
- Nitrate => Nitrite. Nitrate + Hydroquinone <=> Nitrite + Quinone + H2O (R09497, EC 1.7.5.1). Catalysed by nitrate reductase / nitrite oxidoreductase, alpha subunit: DPQ26_10760; nitrate reductase / nitrite oxidoreductase, beta subunit: narH; nitrate reductase gamma subunit: narI.

This pathway is Nitrogen cycle - Bacillus sp. E25.
KEGG pathway baez01310
Class: Pathway map
